One subsystem of SRR9222112.asm1 (Gibbons-Lab/2021_microbiome_course_data), a genome-scale metabolic model of an organism or community that the file does not name: 182 reactions and 162 genes (part 2 of 2).
The model file names no subsystems; reactions are grouped by the subsystem or pathway that their identifiers have in BiGG, VMH, KEGG or MetaCyc, so a group may be only a fragment of its pathway.

- L-Leucine [periplasm] + Sodium [periplasm] <=> L-Leucine [cytosol] + Sodium [cytosol]. L-leucine transport in via sodium symport, encoded by k79_122_86.
- H+ [extracellular space] + L-Leucine [extracellular space] => H+ [cytosol] + L-Leucine [cytosol]. L leucine reversible transport via proton symport, encoded by k79_122_86.
- ATP [cytosol] + H2O [cytosol] + Laminaribiose [extracellular space] => ADP [cytosol] + H+ [cytosol] + Laminaribiose [cytosol] + Phosphate [cytosol]. Laminoribiose transport via ABC-transporter, encoded by k79_27_1 and k79_27_2.
- ATP [cytosol] + H2O [cytosol] + Maltoheptaose [extracellular space] => ADP [cytosol] + H+ [cytosol] + Maltoheptaose [cytosol] + Phosphate [cytosol]. MALTHPabc, encoded by k79_125_34 and k79_8_3.
- ATP [cytosol] + H2O [cytosol] + Maltohexaose [extracellular space] => ADP [cytosol] + H+ [cytosol] + Maltohexaose [cytosol] + Phosphate [cytosol]. Maltohexaose transport via ABC system, encoded by k79_27_1 and k79_27_2 and k79_8_3.
- ATP [cytosol] + H2O [cytosol] + Maltotriose [extracellular space] => ADP [cytosol] + H+ [cytosol] + Maltotriose [cytosol] + Phosphate [cytosol]. Maltotriose transport via ABC system (EC 3.6.3), encoded by k79_27_2 or (k79_27_1 and k79_27_2) or (k79_27_1 and k79_27_2 and k79_8_3).
- ATP [cytosol] + H2O [cytosol] + Maltose [extracellular space] => ADP [cytosol] + H+ [cytosol] + Maltose [cytosol] + Phosphate [cytosol]. Maltose transport via ABC system (EC 3.6.3.19), encoded by k79_27_2 or k79_8_3 or (k79_125_33 and k79_125_34) or (k79_125_33 and k79_30_130) or (k79_125_34 and k79_8_3) or (k79_27_1 and k79_27_2) or (k79_125_32 and k79_125_33 and k79_125_34 and k79_8_3).
- Maltose [extracellular space] + Phosphoenolpyruvate [cytosol] => Maltose 6'-phosphate [cytosol] + Pyruvate [cytosol]. Maltose transport via PEP:Pyr PTS, encoded by (k79_109_74 and k79_109_75) or (k79_109_76 and k79_109_77) or (k79_109_74 and k79_109_75 and k79_109_77 and k79_75_74).
- 2 H+ [extracellular space] + L-Lactate [cytosol] + L-Malate [extracellular space] + Sodium [cytosol] => 2 H+ [cytosol] + L-Lactate [extracellular space] + L-Malate [cytosol] + Sodium [extracellular space]. Malate HNa lactate antiporter, encoded by k79_134_98.
- H+ [extracellular space] + L-Malate [extracellular space] => H+ [cytosol] + L-Malate [cytosol]. L malate reversible transport via proton symport, encoded by k79_32_107.
- ATP [cytosol] + H2O [cytosol] + Mannobiose (beta-1,4) [extracellular space] => ADP [cytosol] + H+ [cytosol] + Mannobiose (beta-1,4) [cytosol] + Phosphate [cytosol]. Mannobiose transport via ABC transporter, encoded by k79_109_19.
- ATP [cytosol] + H2O [cytosol] + Mannotriose (beta-1,4) [extracellular space] => ADP [cytosol] + H+ [cytosol] + Mannotriose (beta-1,4) [cytosol] + Phosphate [cytosol]. Mannotriose transport via ABC transporter, encoded by k79_109_19.
- D-Mannose [extracellular space] + Phosphoenolpyruvate [cytosol] => D-Mannose 6-phosphate [cytosol] + Pyruvate [cytosol]. D-mannose transport via PEP:Pyr PTS, encoded by k79_61_16 or (k79_109_74 and k79_109_75) or (k79_111_7 and k79_134_150) or (k79_134_149 and k79_134_151) or (k79_134_150 and k79_134_151) or (k79_109_74 and k79_109_75 and k79_134_150) or (k79_109_74 and k79_109_75 and k79_134_151) or (k79_109_74 and k79_109_75 and k79_152_98) or (k79_134_149 and k79_134_150 and k79_134_151) or (k79_109_74 and k79_109_75 and k79_109_77 and k79_152_98).
- ATP [cytosol] + H2O [cytosol] + Melibiose [extracellular space] => ADP [cytosol] + H+ [cytosol] + Melibiose [cytosol] + Phosphate [cytosol]. Melibiose transport via ABC system (import), encoded by k79_27_1 and k79_27_2.
- ATP [cytosol] + H2O [cytosol] + L-Methionine Sulfoxide [extracellular space] => ADP [cytosol] + H+ [cytosol] + L-Methionine Sulfoxide [cytosol] + Phosphate [cytosol]. L-Methionine S-oxide transport via ABC system, encoded by (k79_124_20 and k79_43_43) or (k79_43_42 and k79_43_43).
- ATP [cytosol] + H2O [cytosol] + L-methionine-R-sulfoxide [extracellular space] => ADP [cytosol] + H+ [cytosol] + L-methionine-R-sulfoxide [cytosol] + Phosphate [cytosol]. L-Methionine R-oxide transport via ABC system, encoded by (k79_124_20 and k79_43_43) or (k79_43_42 and k79_43_43).
- ATP [cytosol] + H2O [cytosol] + L methionine R oxide [extracellular space] => ADP [cytosol] + H+ [cytosol] + L methionine R oxide [cytosol] + Phosphate [cytosol]. L methionine R oxide transport via ABC system, encoded by (k79_153_10 and k79_153_11 and k79_54_9) or (k79_43_42 and k79_43_43 and k79_43_44).
- ATP [cytosol] + H2O [cytosol] + L Methionine S oxide [extracellular space] => ADP [cytosol] + H+ [cytosol] + L Methionine S oxide [cytosol] + Phosphate [cytosol]. L methionine S oxide transport via ABC system, encoded by (k79_153_10 and k79_153_11 and k79_54_9) or (k79_43_42 and k79_43_43 and k79_43_44).
- ATP [cytosol] + H2O [cytosol] + L-Methionine [extracellular space] => ADP [cytosol] + H+ [cytosol] + L-Methionine [cytosol] + Phosphate [cytosol]. L-methionine transport via ABC system, encoded by k79_122_35 or k79_124_21 or k79_153_10 or k79_54_9 or k79_8_6 or (k79_124_20 and k79_124_21) or (k79_124_21 and k79_43_42) or (k79_124_22 and k79_43_43) or (k79_124_20 and k79_124_21 and k79_124_22) or (k79_124_20 and k79_124_22 and k79_43_43) or (k79_124_21 and k79_124_22 and k79_43_42) or (k79_124_22 and k79_43_42 and k79_43_43) or (k79_153_10 and k79_153_11 and k79_54_9) or (k79_43_42 and k79_43_43 and k79_43_44).
- D-Mannitol [extracellular space] + Phosphoenolpyruvate [cytosol] => D-Mannitol 1-phosphate [cytosol] + Pyruvate [cytosol]. Mannitol transport via PEP:Pyr PTS, encoded by k79_109_74 and k79_109_75.
- ATP [cytosol] + H2O [cytosol] + Manganese [extracellular space] => ADP [cytosol] + H+ [cytosol] + Manganese [cytosol] + Phosphate [cytosol]. Manganese transport via ABC system (EC 3.6.3.35), encoded by k79_30_10 or k79_30_161 or (k79_152_79 and k79_152_80) or (k79_152_80 and k79_152_83) or (k79_152_80 and k79_84_55).
- ATP [cytosol] + H2O [cytosol] + Molybdate [extracellular space] => ADP [cytosol] + H+ [cytosol] + Molybdate [cytosol] + Phosphate [cytosol]. Molybdate transport via ABC system (EC 3.6.3.29), encoded by k79_132_9 or k79_134_87 or k79_75_46 or k79_75_47 or k79_97_18 or (k79_132_9 and k79_75_46) or (k79_132_9 and k79_75_47) or (k79_75_46 and k79_75_47) or (k79_75_46 and k79_97_18) or (k79_132_9 and k79_75_46 and k79_75_47) or (k79_75_46 and k79_75_47 and k79_97_18).
- ATP [cytosol] + H2O [cytosol] + Methanesulfonate [extracellular space] => ADP [cytosol] + H+ [cytosol] + Methanesulfonate [cytosol] + Phosphate [cytosol]. Methanesulfonate transport via ABC system, encoded by k79_44_89.
- 4 H+ [cytosol] + Sodium [cytosol] + NADH [cytosol] + Ubiquinone-8 [cytosol] => 3 H+ [periplasm] + Sodium [periplasm] + NAD+ [cytosol] + Ubiquinol-8 [cytosol]. NADH: quinone oxidoreductas, NQR-type, encoded by k79_32_78 and k79_32_80.
- Potassium [periplasm] + Sodium [periplasm] => Potassium [cytosol] + Sodium [cytosol]. Potassium/sodium symport system (periplasm), encoded by k79_127_93.
- Potassium [extracellular space] <=> Potassium [cytosol]. Potassium transport via uniport (facilitated diffusion), encoded by k79_132_18 or k79_134_124 or k79_73_3.
- Potassium [cytosol] + Ammonium [extracellular space] => Potassium [extracellular space] + Ammonium [cytosol]. Ammonium transport out via K+ antiport, encoded by k79_141_26.
- 2 H+ [extracellular space] + Sodium [cytosol] => 2 H+ [cytosol] + Sodium [extracellular space]. Sodium proton antiporter (H:NA is 2), encoded by k79_32_37 or (k79_134_98 and k79_32_37).
- H+ [periplasm] + Ammonium [periplasm] => H+ [cytosol] + Ammonium [cytosol]. Ammonia ireversible transport (periplasm), encoded by k79_141_26.
- Oxalate [extracellular space] <=> Oxalate [cytosol]. OXAt_1, no gene assigned.
- ATP [cytosol] + H2O [cytosol] + Phosphate [extracellular space] => ADP [cytosol] + H+ [cytosol] + 2 Phosphate [cytosol]. Phosphate transport via ABC system (EC 3.6.3.27), encoded by k79_14_10 or k79_14_11 or k79_14_12 or k79_29_11 or (k79_14_10 and k79_14_11) or (k79_14_10 and k79_14_11 and k79_14_12) or (k79_14_10 and k79_14_11 and k79_14_12 and k79_29_11).
- 3 Sodium [extracellular space] + Phosphate [extracellular space] => 3 Sodium [cytosol] + Phosphate [cytosol]. Phosphate transport in/out via three Na+ symporter, encoded by k79_17_30.
- Propanoyl phosphate [extracellular space] <=> Propanoyl phosphate [cytosol]. Propanoyl phosphate transport (transport mechanism unknown - evidence from biolog data), no gene assigned.
- ATP [cytosol] + H2O [cytosol] + Diphosphate [extracellular space] => ADP [cytosol] + H+ [cytosol] + Phosphate [cytosol] + Diphosphate [cytosol]. Diphosphate transport in via ABC system, encoded by k79_14_10 and k79_14_11 and k79_14_12 and k79_29_11.
- ATP [cytosol] + H2O [cytosol] + Proline-histidine-glutamine tripeptide [extracellular space] => ADP [cytosol] + H+ [cytosol] + Phosphate [cytosol] + Proline-histidine-glutamine tripeptide [cytosol]. Tripeptide Opp3 transport, encoded by k79_106_11 and k79_106_8 and k79_106_9 and k79_84_41 and k79_84_43.
- ATP [cytosol] + H2O [cytosol] + L-Proline [extracellular space] => ADP [cytosol] + H+ [cytosol] + Phosphate [cytosol] + L-Proline [cytosol]. L-proline transport via ABC system, encoded by k79_119_83 or k79_122_35 or k79_153_10 or k79_30_134 or k79_43_44 or k79_54_9 or k79_8_6 or (k79_124_21 and k79_152_80).
- ATP [cytosol] + H2O [cytosol] + Putrescine [extracellular space] => ADP [cytosol] + H+ [cytosol] + Phosphate [cytosol] + Putrescine [cytosol]. Putrescine transport via ABC system (EC 3.6.3.31), encoded by k79_30_88 or k79_70_11 or (k79_70_10 and k79_70_11) or (k79_70_10 and k79_70_11 and k79_70_8 and k79_70_9).
- H+ [extracellular space] + Riboflavin C17H20N4O6 [extracellular space] => H+ [cytosol] + Riboflavin C17H20N4O6 [cytosol]. Riboflavin transport in via proton symport, encoded by k79_84_58 and k79_84_59 and k79_84_60.
- L-Rhamnose [extracellular space] <=> L-Rhamnose [cytosol]. L-Rhamnose transport (transport mechanism unknown - evidence from biolog data), no gene assigned.
- ATP [cytosol] + H2O [cytosol] + L-Rhamnose [extracellular space] => ADP [cytosol] + H+ [cytosol] + Phosphate [cytosol] + L-Rhamnose [cytosol]. L-rhamnose transport (ATP-dependent), encoded by k79_109_17 and k79_109_18 and k79_84_41.
- Phosphoenolpyruvate [cytosol] + Salicin [extracellular space] => Pyruvate [cytosol] + Salicin 6-phosphate [cytosol]. Salicin transport via PEP:Pyr PTS, encoded by (k79_109_74 and k79_109_75) or (k79_109_74 and k79_109_76) or (k79_109_74 and k79_109_75 and k79_30_77).
- ATP [cytosol] + H2O [cytosol] + Serine-glutamine-glycine tripeptide [extracellular space] => ADP [cytosol] + H+ [cytosol] + Phosphate [cytosol] + Serine-glutamine-glycine tripeptide [cytosol]. Tripeptide transport, encoded by k79_106_11 and k79_106_8 and k79_106_9 and k79_84_41 and k79_84_43.
- ATP [cytosol] + H2O [cytosol] + L-Serine [periplasm] => ADP [cytosol] + H+ [cytosol] + Phosphate [cytosol] + L-Serine [cytosol]. L-serine transport via ABC system (periplasm), encoded by k79_43_31.
- ATP [cytosol] + H2O [cytosol] + Iron bound extracellular staphyloferrin B [extracellular space] => ADP [cytosol] + Fe2+ [cytosol] + H+ [cytosol] + Phosphate [cytosol] + Staphyloferrin B [cytosol]. Siderophore Mediated Iron Acquisition: Staphyloferrin A transport via ABC, encoded by k79_76_21 and k79_76_22 and k79_76_24.
- Staphyloferrin B [cytosol] => Staphyloferrin B [extracellular space]. STFRNBt, no gene assigned.
- ATP [cytosol] + H2O [cytosol] + Iron bound extracellular staphyloferrin A [extracellular space] => ADP [cytosol] + Fe2+ [cytosol] + H+ [cytosol] + Phosphate [cytosol] + Staphyloferrin A [cytosol]. Siderophore Mediated Iron Acquisition: Staphyloferrin B transport via ABC, encoded by k79_76_21 and k79_76_22 and k79_76_23.
- ATP [cytosol] + H2O [cytosol] + Staphyloferrin A [cytosol] => ADP [cytosol] + H+ [cytosol] + Phosphate [cytosol] + Staphyloferrin A [extracellular space]. Siderophore Mediated Iron Acquisition: Staphyloferrin A export, encoded by k79_76_21 and k79_76_22 and k79_76_24.
- H+ [extracellular space] + Sulfate [extracellular space] => H+ [cytosol] + Sulfate [cytosol]. Sulfate transport in via proton symport, encoded by k79_43_33.
- ATP [cytosol] + H2O [cytosol] + Spermidine [extracellular space] => ADP [cytosol] + H+ [cytosol] + Phosphate [cytosol] + Spermidine [cytosol]. Spermidine transport via ABC system (EC 3.6.3.31), encoded by k79_70_11 or k79_70_9 or (k79_70_10 and k79_70_11) or (k79_70_10 and k79_70_11 and k79_70_8 and k79_70_9).
- ATP [cytosol] + H2O [cytosol] + Sucrose [periplasm] => ADP [cytosol] + H+ [cytosol] + Phosphate [cytosol] + Sucrose [cytosol]. Sucrose ABC transporter (periplasm), encoded by k79_119_20 and k79_61_33 and k79_8_3.
- Phosphoenolpyruvate [cytosol] + Sucrose [extracellular space] => Pyruvate [cytosol] + Sucrose 6-phosphate [cytosol]. Sucrose transport via PEP:Pyr PTS, encoded by k79_125_23 or (k79_109_74 and k79_109_75) or (k79_109_74 and k79_109_75 and k79_124_5) or (k79_109_74 and k79_109_75 and k79_125_23) or (k79_109_74 and k79_109_75 and k79_30_77).
- ATP [cytosol] + H2O [cytosol] + Sulfate [extracellular space] => ADP [cytosol] + H+ [cytosol] + Phosphate [cytosol] + Sulfate [cytosol]. Sulfate transport via ABC system (EC 3.6.3.25), encoded by k79_122_53 or k79_132_9 or k79_30_134 or k79_44_89 or k79_75_46 or k79_75_47 or (k79_119_21 and k79_152_24) or (k79_132_9 and k79_75_46) or (k79_132_9 and k79_75_47) or (k79_75_46 and k79_75_47) or (k79_132_9 and k79_75_46 and k79_75_47).
- Sulfur [extracellular space] <=> Sulfur [cytosol]. Sulfur diffusion, spontaneous (no gene).
- Succinate [cytosol] + L-tartrate [extracellular space] <=> Succinate [extracellular space] + L-tartrate [cytosol]. Tartrate/succinate antiporter, no gene assigned.
- ATP [cytosol] + H2O [cytosol] + Taurine [extracellular space] => ADP [cytosol] + H+ [cytosol] + Phosphate [cytosol] + Taurine [cytosol]. Taurine transport via ABC system (EC 3.6.3.36), encoded by k79_120_19 or k79_120_20 or k79_30_134 or k79_44_89 or (k79_120_20 and k79_30_134).
- H+ [extracellular space] + Thymidine [extracellular space] => H+ [cytosol] + Thymidine [cytosol]. Thymidine transport in via proton symport, encoded by k79_122_58.
- ATP [cytosol] + H2O [cytosol] + Thiamin [extracellular space] => ADP [cytosol] + H+ [cytosol] + Phosphate [cytosol] + Thiamin [cytosol]. Thiamine transport via ABC system, encoded by k79_70_2 or (k79_70_1 and k79_70_2).
- ATP [cytosol] + H2O [cytosol] + Trehalose [extracellular space] => ADP [cytosol] + H+ [cytosol] + Phosphate [cytosol] + Trehalose [cytosol]. Trehalose  transport via ABC system, encoded by k79_27_2 or (k79_125_34 and k79_8_3).
- Phosphoenolpyruvate [cytosol] + Trehalose [extracellular space] => Pyruvate [cytosol] + Alpha,alpha'-Trehalose 6-phosphate [cytosol]. Trehalose transport via PEP:Pyr PTS (EC 2.7.1.69), encoded by (k79_109_77 and k79_122_94) or (k79_109_74 and k79_109_75 and k79_125_23) or (k79_109_74 and k79_109_75 and k79_76_8).
- ATP [cytosol] + H2O [cytosol] + Thiosulfate [extracellular space] => ADP [cytosol] + H+ [cytosol] + Phosphate [cytosol] + Thiosulfate [cytosol]. Thiosulfate transport via ABC system (EC 3.6.3.25), encoded by k79_132_9 or k79_30_134 or k79_75_46 or k79_75_47 or (k79_132_9 and k79_75_46) or (k79_132_9 and k79_75_47) or (k79_75_46 and k79_75_47) or (k79_132_9 and k79_75_46 and k79_75_47).
- H+ [extracellular space] + Urate [extracellular space] => H+ [cytosol] + Urate [cytosol]. Urate permease, encoded by k79_119_38.
- H+ [extracellular space] + Uracil [extracellular space] => H+ [cytosol] + Uracil [cytosol]. Uracil transport in via proton symport, encoded by k79_119_38 or k79_44_55.
- ATP [cytosol] + H2O [cytosol] + L-Valine [extracellular space] => ADP [cytosol] + H+ [cytosol] + Phosphate [cytosol] + L-Valine [cytosol]. L-valine transport via ABC system, encoded by k79_122_35 or k79_153_10 or k79_54_9 or k79_8_6 or (k79_120_26 and k79_124_33).
- H+ [extracellular space] + L-Valine [extracellular space] => H+ [cytosol] + L-Valine [cytosol]. L valine reversible transport via proton symport, encoded by k79_122_86.
- H+ [extracellular space] + Xanthine [extracellular space] => H+ [cytosol] + Xanthine [cytosol]. Xanthine transport in via proton symport, encoded by k79_119_38.
- ATP [cytosol] + H2O [cytosol] + Xylotriose [extracellular space] => ADP [cytosol] + H+ [cytosol] + Phosphate [cytosol] + Xylotriose [cytosol]. Xylotriose ABC transport, encoded by k79_134_35 and k79_84_41.
- ATP [cytosol] + H2O [cytosol] + Xylan (4 backbone units, 1 glcur side chain) [extracellular space] => ADP [cytosol] + H+ [cytosol] + Phosphate [cytosol] + Xylan (4 backbone units, 1 glcur side chain) [cytosol]. Oligo-xylan ABC transport, encoded by (k79_134_35 and k79_84_41) or (k79_109_17 and k79_109_18 and k79_109_19 and k79_109_20).
- ATP [cytosol] + H2O [cytosol] + Xylobiose [extracellular space] => ADP [cytosol] + H+ [cytosol] + Phosphate [cytosol] + Xylobiose [cytosol]. Xylobiose ABC transport, encoded by k79_134_35 and k79_84_41.
- ATP [cytosol] + H2O [cytosol] + D-Xylose [extracellular space] => ADP [cytosol] + H+ [cytosol] + Phosphate [cytosol] + D-Xylose [cytosol]. D-xylose transport via ABC system, encoded by k79_24_34 or (k79_134_35 and k79_84_41) or (k79_109_17 and k79_109_18 and k79_109_19 and k79_109_20).
- H+ [extracellular space] + D-Xylose [extracellular space] => H+ [cytosol] + D-Xylose [cytosol]. D-xylose transport in via proton symport, encoded by k79_30_131.
- ATP [cytosol] + H2O [cytosol] + Zinc [extracellular space] => ADP [cytosol] + H+ [cytosol] + Phosphate [cytosol] + Zinc [cytosol]. Zinc transport via ABC system (EC 3.6.3.5), encoded by k79_109_19 or k79_141_21 or k79_152_80 or k79_30_107 or (k79_152_56 and k79_152_83) or (k79_152_79 and k79_152_80) or (k79_152_80 and k79_152_83).
- Folate [extracellular space] => Folate [cytosol]. Facilitated diffusion, encoded by k79_84_58 and k79_84_59 and k79_84_60.
- R Acetoin [extracellular space] + ATP [cytosol] + H2O [cytosol] => R Acetoin [cytosol] + ADP [cytosol] + H+ [cytosol] + Phosphate [cytosol]. Acetoin transport via ABC system, encoded by k79_122_80 or (k79_120_26 and k79_17_19 and k79_17_20).
- R Acetoin [cytosol] + ATP [cytosol] + H2O [cytosol] => R Acetoin [extracellular space] + ADP [cytosol] + H+ [cytosol] + Phosphate [cytosol]. Acetoin efflux  via ABC system, encoded by k79_120_26 and k79_17_19 and k79_17_20.
- ATP [cytosol] + Choline [extracellular space] + H2O [cytosol] => ADP [cytosol] + Choline [cytosol] + H+ [cytosol] + Phosphate [cytosol]. Choline transport via ABC system, encoded by k79_17_23 or k79_30_134 or k79_44_89 or k79_84_60 or (k79_133_3 and k79_30_134).
- ATP [cytosol] + Choline [cytosol] + H2O [cytosol] => ADP [cytosol] + Choline [extracellular space] + H+ [cytosol] + Phosphate [cytosol]. T00114b, no gene assigned.
- Co2+ [cytosol] <=> Co2+ [extracellular space]. Cobalt (Co+2) transport via diffusion (extracellular to cytoplasm), encoded by k79_122_44 or k79_32_102 or k79_75_80.
- ATP [cytosol] + Co2+ [extracellular space] + H2O [cytosol] => ADP [cytosol] + Co2+ [cytosol] + H+ [cytosol] + Phosphate [cytosol]. Cobalt transport via ABC system, encoded by k79_109_19 or k79_70_2 or k79_84_59 or k79_84_60 or (k79_84_58 and k79_84_59 and k79_84_60).
- ATP [cytosol] + Copper [extracellular space] + H2O [cytosol] => ADP [cytosol] + Copper [cytosol] + H+ [cytosol] + Phosphate [cytosol]. Copper transport via ABC system (EC 3.6.3.4), encoded by k79_30_91.
- ATP [cytosol] + Copper [cytosol] + H2O [cytosol] => ADP [cytosol] + Copper [extracellular space] + H+ [cytosol] + Phosphate [cytosol]. Copper export via ATPase (EC 3.6.3.4), encoded by k79_30_91.
- ATP [cytosol] + H2O [cytosol] + D-Methionine [extracellular space] => ADP [cytosol] + H+ [cytosol] + D-Methionine [cytosol] + Phosphate [cytosol]. D-methionine transport via ABC system, encoded by (k79_124_22 and k79_43_43) or (k79_124_20 and k79_124_21 and k79_124_22) or (k79_124_21 and k79_124_22 and k79_43_42) or (k79_153_10 and k79_153_11 and k79_54_9) or (k79_43_42 and k79_43_43 and k79_43_44).
- H+ [extracellular space] + D-Methionine [cytosol] => H+ [cytosol] + D-Methionine [extracellular space]. Methionine antiporter, encoded by k79_104_43.
- ATP [cytosol] + H2O [cytosol] + Magnesium [extracellular space] => ADP [cytosol] + H+ [cytosol] + Magnesium [cytosol] + Phosphate [cytosol]. Magnesium transport via ABC system (EC 3.6.3.2), encoded by k79_32_102.
- Magnesium [cytosol] <=> Magnesium [extracellular space]. Magnesium transport in/out via permease (no H+), encoded by k79_122_44 or k79_122_8 or k79_30_5 or k79_32_102 or k79_75_80.
- ATP [cytosol] + H2O [cytosol] + Nickel [extracellular space] => ADP [cytosol] + H+ [cytosol] + Nickel [cytosol] + Phosphate [cytosol]. Nickel transport via ABC system (EC 3.6.3.24), encoded by k79_109_19 or k79_124_22 or (k79_106_12 and k79_109_17) or (k79_109_21 and k79_84_41).
- Nickel [cytosol] <=> Nickel [extracellular space]. Nickel transport in/out via permease(noH+), no gene assigned.
- ATP [cytosol] + H2O [cytosol] + D-Ribose [extracellular space] => ADP [cytosol] + H+ [cytosol] + Phosphate [cytosol] + D-Ribose [cytosol]. D-ribose transport via ABC system (EC 3.6.3.17), encoded by k79_24_34 or k79_43_31 or (k79_125_33 and k79_30_130) or (k79_125_34 and k79_8_3) or (k79_125_32 and k79_125_33 and k79_125_34 and k79_8_3).
- ATP [cytosol] + H2O [cytosol] + D-Ribose [cytosol] => ADP [cytosol] + H+ [cytosol] + Phosphate [cytosol] + D-Ribose [extracellular space]. D ribose transport out via ABC system, encoded by k79_24_34.

Subsystem: Transport